De Novo Triacylglycerol Biosynthesis TG(18:0/24:1(15Z)/20:4(5Z,8Z,11Z,14Z)) (PW170339)

Organism: Rattus norvegicus
Category: Metabolic
Propagated by homology from PW019445

Description
A triglyceride (TG, triacylglycerol, TAG, or triacylglyceride) is an ester derived from glycerol and three fatty acids. Triglycerides are the main constituents of body fat in humans and other animals, as well as vegetable fat. They are also present in the blood to enable the bidirectional transference of adipose fat and blood glucose from the liver, and are a major component of human skin oils. (Wikipedia) De novo biosynthesis of triglycerides is also known as the phosphatidic acid pathway, and it is mainly associated with the liver and adipose tissue. All membrane-localized enzymes are coloured dark green in the image. First, dihydroxyacetone phosphate (or glycerone phosphate) from glycolysis is used by the cytosolic enzyme glycerol-3-phosphate dehydrogenase [NAD(+)] to synthesize sn-glycerol 3-phosphate. Second, the mitochondrial outer membrane enzyme glycerol-3-phosphate acyltransferase esterifies an acyl-group to the sn-1 position of sn-glycerol 3-phosphate to form 1-acyl-sn-glycerol 3-phosphate (lysophosphatidic acid or LPA). The next three steps are localized to the endoplasmic reticulum membrane. The enzyme 1-acyl-sn-glycerol-3-phosphate acyltransferase converts LPA into phosphatidic acid (1,2-diacyl-sn-glycerol 3-phosphate) by esterifying an acyl-group to the sn-2 position of the glycerol backbone. Next, magnesium-dependent phosphatidate phosphatase catalyzes the conversion of phosphatidic acid into diacylglycerol. Last, the enzyme diacylglycerol O-acyltransferase synthesizes triacylglycerol from diacylglycerol and a fatty acyl-CoA.

Reactions among these elements
1. Dihydroxyacetone phosphate + NADH => Glycerol 3-phosphate + NAD; catalysed by Glycerol-3-phosphate dehydrogenase [NAD(+)], cytoplasmic
2. Stearoyl-CoA + Glycerol 3-phosphate => Coenzyme A + LysoPA(18:0/0:0); catalysed by Glycerol-3-phosphate acyltransferase (Gpat2), glycerol-3-phosphate acyltransferase
3. LysoPA(18:0/0:0) + Nervonoyl-CoA => Coenzyme A + PA(18:0/24:1(15Z)); catalysed by 1-Acyl-sn-glycerol-3-phosphate acyltransferase
4. PA(18:0/24:1(15Z)) + Water => DG(18:0/24:1(15Z)/0:0) + Phosphate; catalysed by Phosphatidate phosphatase
5. DG(18:0/24:1(15Z)/0:0) + Arachidonyl-CoA => TG(18:0/24:1(15Z)/20:4(5Z,8Z,11Z,14Z)) + Coenzyme A; catalysed by Diacylglycerol O-acyltransferase

Proteins
Glycerol-3-phosphate dehydrogenase [NAD(+)], cytoplasmic (Gpd1, Q5I0F4)

Metabolites
Arachidonyl-CoA; Coenzyme A; DG(18:0/24:1(15Z)/0:0); Dihydroxyacetone phosphate; Glycerol 3-phosphate; Hydrogen Ion; LysoPA(18:0/0:0); NAD; NADH; Nervonoyl-CoA; PA(18:0/24:1(15Z)); Phosphate; Stearoyl-CoA; TG(18:0/24:1(15Z)/20:4(5Z,8Z,11Z,14Z)); Water